Path2Models BMID000000140918: Steroid degradation
Organism: Symbiobacterium thermophilum (strain T / IAM 14863)
6 reactions and 2 genes.
The model assigns no subsystems; reactions are grouped by the KEGG pathway of their KEGG reaction, so a group may be only a fragment of its pathway. Arrows are two-way because the pipeline did not curate directions.

reaction | equation | compartment | EC | gene rule | PMID
4,5:9,10-diseco-3-hydroxy-5,9,17-trioxoandrosta-1(10),2-diene-4-oate hydrolase ( (2Z,4Z)-2-hydroxyhexa-2,4-dienoate-forming) | H2O + 3-Hydroxy-5,9,17-trioxo-4,5:9,10-disecoandrosta-1(10),2-dien-4-oate <-> H(+) + 2-Hydroxy-cis-hex-2,4-dienoate + 9,17-dioxo-1,2,3,4,10,19-hexanorandrostan-5-oate | intracellular | 3.7.1.17 | MetaCyc_GJMM_866_MONOMER | -
3,4-Dihydroxy-9,10-secoandrosta-1,3,5(10)-triene-9,17-dione:oxygen 4,5-oxidoreductase (decyclizing) | H(+) + 3-Hydroxy-5,9,17-trioxo-4,5:9,10-disecoandrosta-1(10),2-dien-4-oate <-> 3,4-dihydroxy-9,10-secoandrosta-1,3,5(10)-triene-9,17-dione + dioxygen | intracellular | 1.13.11.25 | - | -
3-hydroxy-9,10-secoandrosta-1,3,5(10)-triene-9,17-dione,FMNH2:oxygen oxidoreductase | H(+) + H2O + 3,4-dihydroxy-9,10-secoandrosta-1,3,5(10)-triene-9,17-dione + flavin mononucleotide <-> FMNH2 + dioxygen + 3-hydroxy-9,10-secoandrosta-1,3,5(10)-triene-9,17-dione | intracellular | 1.14.14.12 | MetaCyc_GJMM_2432_MONOMER | -
R09885 | 3-hydroxy-9,10-secoandrosta-1,3,5(10)-triene-9,17-dione <-> 9alpha-hydroxyandrosta-1,4-diene-3,17-dione | intracellular | - | - | -
androsta-1,4-diene-3,17-dione,NADH:oxygen oxidoreductase (9alpha-hydroxylating) | H2O + 9alpha-hydroxyandrosta-1,4-diene-3,17-dione + NAD(+) <-> H(+) + NADH(2-) + androsta-1,4-diene-3,17-dione + dioxygen | intracellular | 1.14.13.142 | - | -
androstenedione:acceptor Delta1-oxidoreductase | androstenedione + an oxidized electron acceptor <-> AH2 + androsta-1,4-diene-3,17-dione | intracellular | 1.3.99.4 | - | -

Genes: MetaCyc_GJMM_866_MONOMER, MetaCyc_GJMM_2432_MONOMER